One subsystem of GCA_014931415.1 (dienerlab/2026_strain_course), a genome-scale metabolic model of an organism or community that the file does not name: 3 reactions and 8 genes.

- H2O + ATP => Phosphate + H+ + ADP in the cytosol. ATP phosphohydrolase (protein-secreting) (EC 7.1.2.2), encoded by CP063121_1_525 or CP063121_1_1229 or CP063121_1_1608 or CP063121_1_1610 or CP063121_1_1646 or CP063121_1_1730 or CP063121_1_581.
- H2O [cytosol] + ATP [cytosol] + Puromycin [cytosol] => Phosphate [cytosol] + H+ [cytosol] + ADP [cytosol] + Puromycin [extracellular space]. xenobiotic-transporting ATPase (EC 7.6.2.2), encoded by CP063121_1_1189.
- H2O [cytosol] + ATP [cytosol] + Clavulanate [cytosol] => Phosphate [cytosol] + H+ [cytosol] + ADP [cytosol] + Clavulanate [extracellular space]. Clavulanate-exporting ATPase (EC 7.6.2.2), encoded by CP063121_1_1189.

Subsystem: oleandomycin activation/inactivation